Cardiolipin Biosynthesis CL(13:0/i-16:0/25:0/25:0) (SMP0198116)

Organism: Homo sapiens
Category: Metabolite Pathway / Metabolic

Reactions among these elements
1. Dihydroxyacetone phosphate + NADH => Glycerol 3-phosphate + NAD; catalyst: Glycerol-3-phosphate dehydrogenase [NAD(+)], cytoplasmic (GPD1)

Proteins
Glycerol-3-phosphate dehydrogenase [NAD(+)], cytoplasmic (GPD1, P21695); 1-Acyl-sn-glycerol-3-phosphate acyltransferase epsilon (AGPAT5, Q9NUQ2); Phosphatidate cytidylyltransferase 2 (CDS2, O95674); CDP-diacylglycerol--glycerol-3-phosphate 3-phosphatidyltransferase, mitochondrial (PGS1, Q32NB8); Phosphatidylglycerophosphatase and protein-tyrosine phosphatase 1 (PTPMT1, Q8WUK0); Cardiolipin synthase (CRLS1, Q9UJA2); Glycerol-3-phosphate acyltransferase

Genes in the diagram
GPAM

Metabolites
CDP-DG(25:0/25:0); Coenzyme A; Cytidine monophosphate; Cytidine triphosphate; Dihydroxyacetone phosphate; Glycerol 3-phosphate; Hydrogen Ion; Isohexadecanoyl-CoA; NAD; NADH; PG(16:0/16:0); Phosphate; Pyrophosphate; Tridecanoyl-CoA; Water

Summary
Cardiolipin (CL) is an important component of the inner mitochondrial membrane where it constitutes about 20% of the total lipid composition. It is essential for the optimal function of numerous enzymes that are involved in mitochondrial energy metabolism (Wikipedia). Cardiolipin biosynthesis occurs mainly in the mitochondria, but there also exists an alternative synthesis route for CDP-diacylglycerol that takes place in the endoplasmic reticulum. This second route may supplement this pathway. All membrane-localized enzymes are coloured dark green in the image. First, dihydroxyacetone phosphate (or glycerone phosphate) from glycolysis is used by the cytosolic enzyme glycerol-3-phosphate dehydrogenase [NAD(+)] to synthesize sn-glycerol 3-phosphate. Second, the mitochondrial outer membrane enzyme glycerol-3-phosphate acyltransferase esterifies an acyl-group to the sn-1 position of sn-glycerol 3-phosphate to form 1-acyl-sn-glycerol 3-phosphate (lysophosphatidic acid or LPA). Third, the enzyme 1-acyl-sn-glycerol-3-phosphate acyltransferase converts LPA into phosphatidic acid (PA or 1,2-diacyl-sn-glycerol 3-phosphate) by esterifying an acyl-group to the sn-2 position of the glycerol backbone. PA is then transferred to the inner mitochondrial membrane to continue cardiolipin synthesis. Fourth, magnesium-dependent phosphatidate cytidylyltransferase catalyzes the conversion of PA into CDP-diacylglycerol. Fifth, CDP-diacylglycerol--glycerol-3-phosphate 3-phosphatidyltransferase synthesizes phosphatidylglycerophosphate (PGP). Sixth, phosphatidylglycerophosphatase and protein-tyrosine phosphatase dephosphorylates PGP to form phosphatidylglycerol (PG). Last, cardiolipin synthase catalyzes the synthesis of cardiolipin by transferring a phosphatidyl group from a second CDP-diacylglycerol to PG. It requires a divalent metal cation cofactor.

References
PMID 16678169, PMID 21173190, PMID 22409430, PMID 18238778, PMID 24549054, PMID 7772607, PMID 14702039, PMID 17974005